One subsystem of . (ModelSEED/MicrobiomeNotebooks), a genome-scale metabolic model of [Ruminococcus] torques ATCC 27756: 10 reactions and 9 genes.
The model file names no subsystems; reactions are grouped by the subsystem or pathway that their identifiers have in BiGG, VMH, KEGG or MetaCyc, so a group may be only a fragment of its pathway.

1. 5-methyltetrahydrofolate:NADP+ oxidoreductase, EC 1.5.1.20
   NADP + 5-Methyltetrahydrofolate <=> NADPH + H+ + 5-10-Methylenetetrahydrofolate  (cytosol)
   Genes: JBCLGH_06765

2. 5,10-methylenetetrahydrofolate:NADP+ oxidoreductase, EC 1.5.1.5
   NADP + 5-10-Methylenetetrahydrofolate <=> NADPH + 5-10-Methenyltetrahydrofolate  (cytosol)
   Genes: JBCLGH_07005

3. 5,10-Methenyltetrahydrofolate 5-hydrolase(decyclizing), EC 3.5.4.9
   H2O + 5-10-Methenyltetrahydrofolate <=> H+ + 10-Formyltetrahydrofolate  (cytosol)
   Genes: JBCLGH_07005

4. rxn03005, EC 2.1.2.2
   2 H+ + Tetrahydrofolate + N-Formyl-GAR <=> H2O + 5-10-Methenyltetrahydrofolate + GAR  (cytosol)
   Genes: JBCLGH_02575

5. S-Aminomethyldihydrolipoylprotein:(6S)-tetrahydrofolate aminomethyltransferase (ammonia-forming), EC 2.1.2.10
   H2O + 5-10-Methenyltetrahydrofolate <=> H+ + 5-Formyltetrahydrofolate  (cytosol)
   Genes: JBCLGH_07295

6. 5-Formyltetrahydrofolate cyclo-ligase (ADP-forming), EC 6.3.3.2
   ATP + 5-Formyltetrahydrofolate => ADP + Phosphate + 5-10-Methenyltetrahydrofolate  (cytosol)
   Genes: JBCLGH_06900

7. 5-methyltetrahydrofolate:NAD+ oxidoreductase, EC 1.5.1.20
   NAD + 5-Methyltetrahydrofolate <=> NADH + H+ + 5-10-Methylenetetrahydrofolate  (cytosol)
   Genes: JBCLGH_06765

8. Formate:tetrahydrofolate ligase (ADP-forming), EC 6.3.4.3
   ATP + Formate + Tetrahydrofolate => ADP + Phosphate + 10-Formyltetrahydrofolate  (cytosol)
   Genes: JBCLGH_07010

9. 5,6,7,8-Tetrahydrofolate:NADP+ oxidoreductase, EC 1.5.1.3
   NADP + Tetrahydrofolate <=> NADPH + H+ + Dihydrofolate  (cytosol)
   Genes: JBCLGH_03370 or JBCLGH_07325 or JBCLGH_10480

10. Dihydrofolate:NADP+ oxidoreductase, EC 1.5.1.3
   NADP + Dihydrofolate <=> NADPH + H+ + Folate  (cytosol)
   Genes: JBCLGH_03370 or JBCLGH_07325 or JBCLGH_10480

Subsystem: One carbon pool by folate